Cyanoamino acid metabolism in Streptococcus pyogenes str. Manfredo
Subsystem of 160491.19 (emmamglass/PATHGENN), a genome-scale metabolic model of Streptococcus pyogenes str. Manfredo. It holds 3 reactions and 3 genes.
The model file names no subsystems; reactions are grouped by the subsystem or pathway that their identifiers have in BiGG, VMH, KEGG or MetaCyc, so a group may be only a fragment of its pathway.
Identifiers like noa:BKM31_32915 are KEGG genes, often of other species, which seem to stand in for this genome's matching genes.

- H2O + (R)-Prunasin <-> Mandelonitrile + ALPHA-D-GLUCOSE in the cytosol. (R)-Prunasin beta-D-glucohydrolase (EC 3.2.1.118), encoded by noa:BKM31_32915 or spm:spyM18_1605.
- (R)-Prunasin + ALPHA-D-GLUCOSE <-> (R)-Amygdalin + H2O in the cytosol. amygdalin beta-glucosidase (EC 3.2.1.117), encoded by noa:BKM31_32915 or spm:spyM18_1605.
- L-3-Cyanoalanine + L-Glutamate <-> gamma-Glutamyl-beta-cyanoalanine + H2O in the cytosol. (5-Glutamyl)-peptide:amino-acid 5-glutamyltransferase (EC 2.3.2.2), encoded by hpaz:K756_11830.